Nitrogen metabolism in Hoylesella enoeca
Subsystem of 76123.5 (emmamglass/Bacterial_Pathogens_GENRE_Database), a genome-scale metabolic model of Hoylesella enoeca. It holds 7 reactions and 12 genes.
The model file names no subsystems; reactions are grouped by the subsystem or pathway that their identifiers have in BiGG, VMH, KEGG or MetaCyc, so a group may be only a fragment of its pathway.
The model names genes by KEGG entries, such as mew:MSWAN_2151. These are probably homologs, not this organism's own genes.

1. Hydroxylamine Reductase (Nadh) (rxn27936_c), EC 1.7.1.10, 1.7.99.1
   Hydroxylamine + NADH + 2 H+ → H2O + NAD + NH3  (cytosol)
   Genes: mew:MSWAN_2151

2. ethylnitronate:oxygen 2-oxidoreductase (nitrite-forming) (rxn14250_c), EC 1.13.12.16
   Ethylnitronate + FMNH2 + O2 + H+ ⇌ FMN + Acetaldehyde + Nitrite + H2O  (cytosol)
   Genes: bao:BAMF_2926

3. ammonium-hydroxide:NADP+ oxidoreductase (rxn14028_c), EC 1.7.1.4
   3 NADH + 4 H+ + Nitrite → NH4OH + H2O + 3 NAD  (cytosol)
   Genes: dal:Dalk_2354

4. ammonia:ferricytochrome-c oxidoreductase (rxn03978_c), EC 1.7.2.2
   2 H2O + NH3 + 6 Cytochrome c3+ ⇌ 7 H+ + Nitrite + 6 Cytochrome c2+  (cytosol)
   Genes: peo:AS203_05885 or adp:NCTC12871_01190 or peo:AS203_05880

5. reduced ferredoxin:dinitrogen oxidoreductase (ATP-hydrolysing) (rxn06874_c), EC 1.18.6.1
   N2 + 16 H2O + 16 ATP + 8 Reducedferredoxin ⇌ H2 + 16 ADP + 16 Phosphate + 2 NH3 + 6 H+ + 8 Oxidizedferredoxin  (cytosol)
   Genes: mvn:Mevan_1152 or ddd:Dda3937_02155

6. ATP:carbamate phosphotransferase (rxn01016_c), EC 2.7.2.2
   Carbamate + ATP ⇌ ADP + Carbamoylphosphate  (cytosol)
   Genes: peo:AS203_04420 or haxi:HAALTHF_04080n or peo:AS203_04415

7. Nitrous-Oxide:Ferricytochrome-C Oxidoreductase (rxn05801_c), EC 1.7.2.5
   2 NO + AH2 ⇌ Nitrous oxide + H2O + A  (cytosol)
   Genes: tam:Theam_1825

Genes: mew:MSWAN_2151, bao:BAMF_2926, mvn:Mevan_1152, ddd:Dda3937_02155, dal:Dalk_2354, peo:AS203_04420, haxi:HAALTHF_04080n, peo:AS203_04415, tam:Theam_1825, peo:AS203_05885, adp:NCTC12871_01190, peo:AS203_05880